One subsystem of AGORA2 Escherichia coli STEC S1191, a genome-scale metabolic model of Escherichia coli STEC S1191, version 2.01: 18 reactions and 18 genes.

1. D-Fructose 1-Phosphate D-Glyceraldehyde-3-Phosphate-Lyase, EC 4.1.2.13
   D-Fructose 1-phosphate <-> Dihydroxyacetone phosphate + D-Glyceraldehyde  (cytosol)
   Genes: BC61_RS06080

2. L-fuculose 1-phosphate aldolase, EC 4.1.2.17
   L-Fuculose 1-phosphate <-> Dihydroxyacetone phosphate + (S)-lactaldehyde  (cytosol)
   Genes: BC61_RS06695

3. Rhamnulose-1-phosphate aldolase, EC 4.1.2.19
   L-Rhamnulose 1-phosphate <-> Dihydroxyacetone phosphate + (S)-lactaldehyde  (cytosol)
   Genes: BC61_RS01845

4. L-fucose isomerase, EC 5.3.1.25
   L-fucose <-> L-fuculose  (cytosol)
   Genes: BC61_RS06685

5. L-fuculokinase, EC 2.7.1.51
   ATP + L-fuculose -> ADP + L-Fuculose 1-phosphate + H+  (cytosol)
   Genes: BC61_RS06680

6. Hexokinase (D-Mannose:ATP), EC 2.7.1.1, 2.7.1.7
   ATP + D-Mannose -> ADP + H+ + D-Mannose 6-phosphate  (cytosol)

7. Mannose-6-Phosphate Isomerase, EC 5.3.1.8
   D-Mannose 6-phosphate <-> D-Fructose 6-phosphate  (cytosol)
   Genes: BC61_RS10580 or BC61_RS12740

8. mannitol-1-phosphate 5-dehydrogenase, EC 1.1.1.17
   D-Mannitol 1-phosphate + NAD+ <-> D-Fructose 6-phosphate + H+ + NADH  (cytosol)
   Genes: BC61_RS18690

9. sorbitol-6-phosphate dehydrogenase, EC 1.1.1.140
   NAD+ + D-Sorbitol 6-phosphate <-> D-Fructose 6-phosphate + H+ + NADH  (cytosol)
   Genes: BC61_RS07175

10. Phosphomannomutase, EC 5.4.2.8
   D-Mannose 1-phosphate <-> D-Mannose 6-phosphate  (cytosol)
   Genes: BC61_RS10585 or BC61_RS10675

11. Mannose-1-Phosphate Guanylyltransferase (GDP), EC 2.7.7.22
   GDP + H+ + D-Mannose 1-phosphate -> GDP-alpha-D-mannose(2-) + phosphate  (cytosol)
   Genes: BC61_RS10670 or BC61_RS10580

12. GDP-D-Mannose Dehydratase, EC 4.2.1.47
   GDP-alpha-D-mannose(2-) -> GDP-4-dehydro-6-deoxy-alpha-D-mannose(2-) + H2O  (cytosol)
   Genes: BC61_RS10560

13. GDP-L-Fucose Synthase, EC 1.1.1.271
   GDP-4-dehydro-6-deoxy-alpha-D-mannose(2-) + H+ + NADPH -> GDP-L-fucose(2-) + NADP+  (cytosol)
   Genes: BC61_RS10565

14. Alpha-galactosidase (EC 3.2.1.22)
   H2O + mannotriose (beta-1,4) <-> D-Galactose + Melibiose  (cytosol)
   Genes: BC61_RS00710

15. L-rhamnose isomerase, EC 5.3.1.14
   L-Rhamnose <-> L-Rhamnulose  (cytosol)
   Genes: BC61_RS01840

16. rhamnulokinase, EC 2.7.1.5
   ATP + L-Rhamnulose -> ADP + H+ + L-Rhamnulose 1-phosphate  (cytosol)
   Genes: BC61_RS01835

17. xylose isomerase, EC 5.3.1.5
   D-glucose <-> D-Fructose  (cytosol)
   Genes: BC61_RS18240

18. Hexokinase (D-Fructose:ATP), EC 2.7.1.1, 2.7.1.4
   ATP + D-Fructose -> ADP + D-Fructose 6-phosphate + H+  (cytosol)

Genes: BC61_RS06080, BC61_RS06685, BC61_RS06680, BC61_RS06695, BC61_RS10565, BC61_RS10560, BC61_RS18690, BC61_RS10670, BC61_RS10580, BC61_RS12740, BC61_RS00710, BC61_RS10585, BC61_RS10675, BC61_RS01840, BC61_RS01835, BC61_RS01845, BC61_RS07175, BC61_RS18240

Subsystem: Fructose and mannose metabolism